MegaModel for ASV00001;seqs=10697401;samples=1978 from 2 members (ModelSEED/MicrobiomeNotebooks): Aminosugar metabolism
Organism: an organism or community that the file does not name
4 reactions and 4 genes.
The model file names no subsystems; reactions are grouped by the subsystem or pathway that their identifiers have in BiGG, VMH, KEGG or MetaCyc, so a group may be only a fragment of its pathway.

reaction | equation | compartment | EC | gene rule | PMID
N-Acetylglucosamine 2-Epimerase | N-acetyl-D-glucosamine ⇌ N-acetyl-D-mannosamine | cytosol | 5.1.3.8 | ADH70_RS05935 | -
UDP-N-acetyl-D-glucosamine 2-epimerase (Hydrolysis) | H2O + UDP-N-acetyl-alpha-D-glucosamine(2-) ⇌ N-acetyl-D-mannosamine + H+ + UDP | cytosol | 3.2.1.183, 5.1.3.14, 5.1.3.7 | ADH70_RS00275 | -
beta-1,4-N-acetylmannosaminyltransferase | UDP-N-acetyl-D-mannosamine + Undecaprenyl diphospho N-acetyl-glucosamine ⇌ N-Acetyl-beta-D-mannosaminyl-1,4-N-acetyl-D- glucosaminyldiphosphoundecaprenol + H+ + UDP | cytosol | 2.4.1.187 | - | -
UDP-N-acetylglucosamine 1-carboxyvinyltransferase (EC 2.5.1.7) | Phosphoenolpyruvate + UDP-N-acetyl-alpha-D-glucosamine(2-) ⇌ UDP-N-acetyl-3-O-(1-carboxyvinyl)-D-glucosamine + phosphate | cytosol | 2.5.1.7 | ADH70_RS01015 or ADH70_RS18990 | -

Genes: ADH70_RS05935, ADH70_RS00275, ADH70_RS01015, ADH70_RS18990